# Cardiolipin Biosynthesis CL(18:1(9Z)/22:5(7Z,10Z,13Z,16Z,19Z)/22:5(4Z,7Z,10Z,13Z,16Z)/18:2(9Z,12Z)) (SMP0094688, PW095709)

Organism: Rattus norvegicus
Category: Metabolic

## Reactions and transport
1. NADH + Dihydroxyacetone phosphate + Hydrogen Ion => NAD + Glycerol 3-phosphate; catalysed by Glycerol-3-phosphate dehydrogenase [NAD(+)], cytoplasmic (Gpd1l)
2. Oleoyl-CoA + Glycerol 3-phosphate => Coenzyme A + LPA(18:1(9Z)/0:0); catalysed by Glycerol-3-phosphate acyltransferase 2, mitochondrial (Gpat2)
3. Clupanodonoyl-CoA + LPA(18:1(9Z)/0:0) => Coenzyme A + PA(18:1(9Z)/22:5(7Z,10Z,13Z,16Z,19Z)); catalysed by 1-acylglycerol-3-phosphate O-acyltransferase 1
4. Transport: PA(18:1(9Z)/22:5(7Z,10Z,13Z,16Z,19Z)) [Mitochondrial Outer Membrane] => PA(18:1(9Z)/22:5(7Z,10Z,13Z,16Z,19Z)) [Mitochondrial Inner Membrane]
5. Cytidine triphosphate + PA(18:1(9Z)/22:5(7Z,10Z,13Z,16Z,19Z)) => CDP-DG(18:1(9Z)/22:5(7Z,10Z,13Z,16Z,19Z)) + Pyrophosphate; catalysed by Phosphatidate cytidylyltransferase (Cds2); EC 2.7.7.41
6. CDP-DG(18:1(9Z)/22:5(7Z,10Z,13Z,16Z,19Z)) + Glycerol 3-phosphate => Cytidine monophosphate + PGP(18:1(9Z)/22:5(7Z,10Z,13Z,16Z,19Z)); catalysed by CDP-diacylglycerol--glycerol-3-phosphate 3-phosphatidyltransferase (Pgs1); EC 2.7.8.5
7. Water + PGP(18:1(9Z)/22:5(7Z,10Z,13Z,16Z,19Z)) => PG(18:1(9Z)/22:5(7Z,10Z,13Z,16Z,19Z)) + Phosphate; catalysed by Phosphatidylglycerophosphatase and protein-tyrosine phosphatase 1 (Ptpmt1)
8. CDP-DG(22:5(4Z,7Z,10Z,13Z,16Z)/18:2(9Z,12Z)) + PG(18:1(9Z)/22:5(7Z,10Z,13Z,16Z,19Z)) => Cytidine monophosphate + CL(18:1(9Z)/22:5(7Z,10Z,13Z,16Z,19Z)/22:5(4Z,7Z,10Z,13Z,16Z)/18:2(9Z,12Z)); catalysed by Cardiolipin synthase (CMP-forming) (Crls1)

## Linked pathways
Glycolysis via Dihydroxyacetone phosphate

## Proteins
Phosphatidate cytidylyltransferase (Cds2, G3V8W2); Phosphatidylglycerophosphatase and protein-tyrosine phosphatase 1 (Ptpmt1, G3V7B6); CDP-diacylglycerol--glycerol-3-phosphate 3-phosphatidyltransferase (Pgs1, D4A5W8); Cardiolipin synthase (CMP-forming) (Crls1, Q5U2V5); Glycerol-3-phosphate dehydrogenase [NAD(+)] (Gpd1l, D3ZAP9); Glycerol-3-phosphate acyltransferase 2, mitochondrial (Gpat2, D3ZI76); 1-acylglycerol-3-phosphate O-acyltransferase 1

## Metabolites
CDP-DG(18:1(9Z)/22:5(7Z,10Z,13Z,16Z,19Z)); CDP-DG(22:5(4Z,7Z,10Z,13Z,16Z)/18:2(9Z,12Z)); CL(18:1(9Z)/22:5(7Z,10Z,13Z,16Z,19Z)/22:5(4Z,7Z,10Z,13Z,16Z)/18:2(9Z,12Z)); Clupanodonoyl-CoA; Coenzyme A; Cytidine monophosphate; Cytidine triphosphate; Dihydroxyacetone phosphate; Glycerol 3-phosphate; Hydrogen Ion; LPA(18:1(9Z)/0:0); NAD; NADH; Oleoyl-CoA; PA(18:1(9Z)/22:5(7Z,10Z,13Z,16Z,19Z)); PG(18:1(9Z)/22:5(7Z,10Z,13Z,16Z,19Z)); PGP(18:1(9Z)/22:5(7Z,10Z,13Z,16Z,19Z)); Phosphate; Pyrophosphate; Water

## Description
Cardiolipin (CL) is an important component of the inner mitochondrial membrane where it constitutes about 20% of the total lipid composition. It is essential for the optimal function of numerous enzymes that are involved in mitochondrial energy metabolism (Wikipedia). Cardiolipin biosynthesis occurs mainly in the mitochondria, but there also exists an alternative synthesis route for CDP-diacylglycerol that takes place in the endoplasmic reticulum. This second route may supplement this pathway. All membrane-localized enzymes are coloured dark green in the image. First, dihydroxyacetone phosphate (or glycerone phosphate) from glycolysis is used by the cytosolic enzyme glycerol-3-phosphate dehydrogenase [NAD(+)] to synthesize sn-glycerol 3-phosphate. Second, the mitochondrial outer membrane enzyme glycerol-3-phosphate acyltransferase esterifies an acyl-group to the sn-1 position of sn-glycerol 3-phosphate to form 1-acyl-sn-glycerol 3-phosphate (lysophosphatidic acid or LPA). Third, the enzyme 1-acyl-sn-glycerol-3-phosphate acyltransferase converts LPA into phosphatidic acid (PA or 1,2-diacyl-sn-glycerol 3-phosphate) by esterifying an acyl-group to the sn-2 position of the glycerol backbone. PA is then transferred to the inner mitochondrial membrane to continue cardiolipin synthesis. Fourth, magnesium-dependent phosphatidate cytidylyltransferase catalyzes the conversion of PA into CDP-diacylglycerol. Fifth, CDP-diacylglycerol--glycerol-3-phosphate 3-phosphatidyltransferase synthesizes phosphatidylglycerophosphate (PGP). Sixth, phosphatidylglycerophosphatase and protein-tyrosine phosphatase dephosphorylates PGP to form phosphatidylglycerol (PG). Last, cardiolipin synthase catalyzes the synthesis of cardiolipin by transferring a phosphatidyl group from a second CDP-diacylglycerol to PG. It requires a divalent metal cation cofactor.